AGORA2 Bacillus cereus VD154: genome-scale metabolic model of Bacillus cereus VD154 (version 2.01)
AGORA2 reconstructs the metabolism of human-associated microbes: drafts from KBase/ModelSEED refined with the DEMETER pipeline (Heinken et al. 2023, PMID 36658342).

The model has 2007 reactions, 1875 metabolites and 1841 genes. Metabolites by compartment: cytosol 1691, extracellular space 184.

Subsystems (reactions, genes):
- Exchange/demand reaction: 203, 136
- Glycerophospholipid metabolism: 202, 86
- Transport, extracellular: 190, 251
- Fatty acid synthesis: 132, 37
- Cell wall biosynthesis: 80, 63
- Nucleotide interconversion: 78, 78
- Arginine and proline metabolism: 48, 84
- Valine, leucine, and isoleucine metabolism: 45, 66
- Xenobiotics metabolism: 45, 54
- Methionine and cysteine metabolism: 38, 73
- Glycolysis/gluconeogenesis: 35, 64
- Flavonoid, isoflavonoid, and polyphenol metabolism: 35, 26
- Reactions with no subsystem: 30, 74
- Folate metabolism: 29, 40
- Ubiquinone and other terpenoid-quinone biosynthesis: 26, 15
- Fatty acid oxidation: 25, 30
- Citric acid cycle: 24, 29
- Starch and sucrose metabolism: 24, 23
- Pyruvate metabolism: 22, 51
- Glycine, serine, alanine, and threonine metabolism: 22, 36
- Pyrimidine catabolism: 21, 29
- Pyrimidine synthesis: 21, 22
- Pentose phosphate pathway: 21, 35
- Biotin metabolism: 20, 14
- Histidine metabolism: 20, 35
- Miscellaneous: 20, 60
- Peptide metabolism: 19, 10
- Tryptophan metabolism: 19, 48
- NAD metabolism: 18, 29
- Terpenoid backbone biosynthesis: 18, 22
- Thiamine metabolism: 17, 26
- Phenylalanine metabolism: 17, 34
- Lysine metabolism: 16, 35
- Propanoate metabolism: 16, 42
- Glutamate metabolism: 16, 29
- Alanine and aspartate metabolism: 16, 34
- Fructose and mannose metabolism: 15, 30
- Purine catabolism: 14, 29
- Glyoxylate and dicarboxylate metabolism: 13, 28
- Pentose and glucuronate interconversions: 13, 27
- Butanoate metabolism: 13, 26
- Aminosugar metabolism: 13, 32
- Vitamin B2 metabolism: 13, 21
- CoA synthesis: 12, 16
- Vitamin B12 metabolism: 12, 10
- Sulfur metabolism: 12, 29
- Tyrosine metabolism: 11, 42
- Purine synthesis: 11, 12
- Urea cycle: 10, 19
- Heme synthesis: 10, 16
- Beta-alanine metabolism: 9, 24
- Glutathione metabolism: 9, 15
- Drug metabolism: 8, 10
- Vitamin B6 metabolism: 7, 8
- Nucleotide sugar metabolism: 7, 17
- Galactose metabolism: 7, 19
- Aminobenzoate degradation: 6, 17
- Sphingolipid metabolism: 6, 9
- Plant polysaccharide degradation: 5, 4
- N-glycan degradation: 5, 5
- Ascorbate and aldarate metabolism: 5, 9
- Tetrahydrobiopterin metabolism: 5, 9
- Cholesterol metabolism: 5, 9
- O-glycan degradation: 5, 3
- Unassigned: 5, 10
- Caffeine metabolism: 4, 1
- Steroid metabolism: 4, 6
- Nucleotide salvage pathway: 4, 7
- Phenylpropanoid biosynthesis: 4, 2
- Squalene and cholesterol synthesis: 4, 8
- Vitamin A metabolism: 4, 10
- Selenoamino acid metabolism: 4, 18
- Inositol phosphate metabolism: 4, 2
- Benzoate degradation: 3, 5
- Zeatin biosynthesis: 3, 3
- Fluorobenzoate degradation: 3, 1
- Biosynthesis of 12-, 14- and 16-membered macrolides: 3, 2
- Methane metabolism: 3, 3
- Bile acid metabolism: 3, 34
- Geraniol degradation: 3, 9
- Lipopolysaccharide biosynthesis: 3, 5
- Nitrogen metabolism: 3, 3
- Bile acid synthesis: 3, 10
- Fatty acid biosynthesis: 3, 3
- Isoquinoline alkaloid biosynthesis: 3, 4
- ROS detoxification: 3, 22
- Chlorocyclohexane and chlorobenzene degradation: 2, 1
- D-Arginine and D-ornithine metabolism: 2, 2
- Toluene degradation: 2, 4
- Carbon fixation pathways in prokaryotes: 2, 8
- Tropane, piperidine and pyridine alkaloid biosynthesis: 2, 2
- Atrazine degradation: 2, 4
- Oxidative phosphorylation: 2, 6
- tRNA Charging: 2, 3
- Biosynthesis of siderophore group nonribosomal peptides: 2, 14
- Taurine and hypotaurine metabolism: 2, 6
- Histone phosphorylation: 2, 6
- Limonene and pinene degradation: 2, 4
- Naphthalene degradation: 2, 4
- Others: 2, 4
- Glycine, serine and threonine metabolism: 1, 1
- Phosphonate and phosphinate metabolism: 1, 1
- Indole alkaloid biosynthesis: 1, 2
- C5-branched dibasic acid metabolism: 1, 1
- Nicotine degradation: 1, 1
- Glycosphingolipid metabolism: 1, 2
- Arachidonic acid metabolism: 1, 1
- Ubiquinone synthesis: 1, 1
- Primary amine metabolism: 1, 7
- Oxalate metabolism: 1, 1
- Cyanoamino acid metabolism: 1, 4
- Aminophosphonate metabolism: 1, 2
- Lipoate metabolism: 1, 1
- Carbon fixation in photosynthetic organisms: 1, 1